Degradation of aromatic compounds - Bacillus tequilensis
KEGG pathway bteq01220
Organism: Bacillus tequilensis (Prokaryotes > Bacteria > Bacilli > Bacillus)
Genes are placed on KEGG's reference pathway by orthology. The organism may not use every step.
Only part of this genome's gene assignments is listed here.
Class: Pathway map

Microorganisms are known to be capable of degrading diverse chemical substances including man-made chemicals in the environment that are mostly aromatic compounds. This diagram illustrates combination patterns of reaction modules for biodegradation of aromatic compounds, consisting of three main types of ring dihydroxylation modules, followed by meta- or ortho-cleavage modules, together with an optional preprocessing module for converting methyl group to carboxyl group on the aromatic ring.

Reactions
- Catechol => 2-Hydroxymuconate semialdehyde. Catechol + Oxygen <=> 2-Hydroxymuconate semialdehyde (R00816, EC 1.13.11.2). Catalysed by catechol 2,3-dioxygenase: G4P54_04335.
- 2-Hydroxymuconate <=> gamma-Oxalocrotonate (R03966, EC 5.3.2.6). Catalysed by 4-oxalocrotonate tautomerase: G4P54_19360.
- 4-Methylcatechol => 2-Hydroxy-5-methyl-cis,cis-muconic semialdehyde. 4-Methylcatechol + Oxygen <=> 2-Hydroxy-5-methyl-cis,cis-muconic semialdehyde (R05295, EC 1.13.11.2). Catalysed by catechol 2,3-dioxygenase: G4P54_04335.
- 2-Hydroxy-5-methyl-cis,cis-muconate <=> 2-Oxo-5-methyl-cis-muconate (R05389, EC 5.3.2.6). Catalysed by 4-oxalocrotonate tautomerase: G4P54_19360.
- 2-Carboxy-2,5-dihydro-5-oxofuran-2-acetate => 2-Oxo-2,3-dihydrofuran-5-acetate. 2-Carboxy-2,5-dihydro-5-oxofuran-2-acetate <=> 2-Oxo-2,3-dihydrofuran-5-acetate + CO2 (R03470, EC 4.1.1.44). Catalysed by 4-carboxymuconolactone decarboxylase: G4P54_19790.
- 2,3-Dihydroxytoluene => 2-Hydroxy-6-keto-2,4-heptadienoate. 2,3-Dihydroxytoluene + Oxygen <=> 2-Hydroxy-6-keto-2,4-heptadienoate (R04089, EC 1.13.11.2). Catalysed by catechol 2,3-dioxygenase: G4P54_04335.
- Phenol => 4-Hydroxybenzoate. 4-Hydroxybenzoate <=> Phenol + CO2 (R01238, EC 4.1.1.61). Catalysed by vanillate/4-hydroxybenzoate decarboxylase subunit C: G4P54_02020; flavin prenyltransferase: G4P54_02015; vanillate/4-hydroxybenzoate decarboxylase subunit D: bsdD (G4P54_02025).
- 4-Hydroxyphenylacetate => 3,4-Dihydroxyphenylacetate. 4-Hydroxyphenylacetate + Oxygen + NADH + H+ <=> 3,4-Dihydroxyphenylacetate + NAD+ + H2O (R02698, EC 1.14.14.9). Catalysed by 4-hydroxyphenylacetate 3-monooxygenase: hpaB (G4P54_10690).
- 3-Vinylcatechol => 2-Hydroxy-6-oxoocta-2,4,7-trienoate. 3-Vinylcatechol + Oxygen <=> 2-Hydroxy-6-oxoocta-2,4,7-trienoate (R05404, EC 1.13.11.2). Catalysed by catechol 2,3-dioxygenase: G4P54_04335.
- 1-Hydroxymethylnaphthalene => 1-Naphthaldehyde. 1-Hydroxymethylnaphthalene + NAD+ <=> 1-Naphthaldehyde + NADH + H+ (R06917, EC 1.1.1.1). Catalysed by S-(hydroxymethyl)glutathione dehydrogenase / alcohol dehydrogenase: G4P54_01890, G4P54_06330; alcohol dehydrogenase, propanol-preferring: adhP (G4P54_10795).
- (2-Naphthyl)methanol => 2-Naphthaldehyde. (2-Naphthyl)methanol + NAD+ <=> 2-Naphthaldehyde + NADH + H+ (R06927, EC 1.1.1.1). Catalysed by S-(hydroxymethyl)glutathione dehydrogenase / alcohol dehydrogenase: G4P54_01890, G4P54_06330; alcohol dehydrogenase, propanol-preferring: adhP.
